Cysteine and methionine metabolism in Pseudomonas aeruginosa PAO1
Subsystem of genome-scale metabolic model for Pseudomonas aeruginosa PAO1 (medeirosfilho1/Integration-paeruginosa), a genome-scale metabolic model of Pseudomonas aeruginosa PAO1. It holds 35 reactions and 27 genes.

1. S-Adenosyl-L-homocysteine hydrolase (rxn00141), EC 3.3.1.1
   H2O + S-Adenosyl-homocysteine ⇌ Homocysteine + Adenosine  (cytosol)
   Genes: sahH [PA0432]
   Note: PROTEIN_ASSOCIATION: SahH
PROTEIN_CLASS: 3.3.1.1
SOURCE: iMO1056|Opt208964
DGR: 5.67
DGR_ERROR: 1.1
KEGG: R00192
METACYC: ADENOSYLHOMOCYSTEINASE-RXN.c
BIGG: AHC|AHCi|SAH1
IMO1056: AHC
KEGG_PATHWAY: Cysteine and methionine metabolism
METACYC_PATHWAY: Amino-Acid-Biosynthesis|Amino-Acid-Degradation|Biosynthesis|CYSTEINE-SYN|Degradation|IND-AMINO-ACID-SYN|METHIONINE-DEG|METHIONINE-DEG1-PWY|METHIONINE-SYN|PWY-5041|PWY-5328|PWY-6292|S-adenosyl-L-methionine-cycle
MODELSEED_PATHWAY: Scenario:Methionine Biosynthesis/Methionine to Adenosylmethionine;Scenario:Methionine Biosynthesis/Adenosylmethionine to

2. 5-Methyltetrahydrofolate:L-homocysteine S-methyltransferase (rxn00693), EC 2.1.1.13
   Homocysteine + 5-Methyltetrahydrofolate → L-Methionine + Tetrahydrofolate  (cytosol)
   Genes: metH [PA1843]
   Note: PROTEIN_ASSOCIATION: MetH
PROTEIN_CLASS: 2.1.1.13
SOURCE: iMO1056|Opt208964
DGR: -6.41
DGR_ERROR: 1.27
KEGG: R00946
METACYC: HOMOCYSMETB12-RXN.c
BIGG: METS|METSMHPGLUT_b|METSr|MTHFB12D|U47
IMO1056: METS
KEGG_PATHWAY: Cysteine and methionine metabolism|One carbon pool by folate
METACYC_PATHWAY: 1CMET2-PWY|ADENOSYLHOMOCYSCAT-PWY|Amino-Acid-Biosynthesis|Amino-Acid-Degradation|Biosynthesis|Cofactor-Biosynthesis|Degradation|Folate-Biosynthesis|HOMOSER-METSYN-PWY|HSERMETANA-PWY|IND-AMINO-ACID-SYN|MET-SAM-PWY|METHIONINE-DEG|METHIONINE-SYN|METSYN-PWY|P4-PWY|PWY-2201|PWY-3841|PWY-5328|PWY-5345|PWY-5347

3. ATP:L-methione S-adenosyltransferase (rxn00126), EC 2.5.1.6
   H2O + ATP + L-Methionine → Phosphate + PPi + S-Adenosyl-L-methionine  (cytosol)
   Genes: metK [PA0546]
   Note: PROTEIN_ASSOCIATION: MetK
PROTEIN_CLASS: 2.5.1.6
SOURCE: iMO1056|Opt208964
DGR: 12.62
DGR_ERROR: 2.36
KEGG: R00177
METACYC: S-ADENMETSYN-RXN.c
BIGG: METAT|SAM1|SAM2
IMO1056: METAT
KEGG_PATHWAY: Cysteine and methionine metabolism
METACYC_PATHWAY: Amino-Acid-Biosynthesis|Amino-Acid-Degradation|Biosynthesis|CYSTEINE-SYN|Cofactor-Biosynthesis|Degradation|ETHYL-PWY|Ethylene-Biosynthesis|HORMONE-SYN|IND-AMINO-ACID-SYN|MET-SAM-PWY|METHIONINE-DEG|METHIONINE-DEG1-PWY|METHIONINE-SYN|PWY-5041|PWY-5328|PWY-5912|PWY-6151|PWY-6292|PWY0-781|Plant-Hormone-Biosynthesis|S-adenosyl-L-methionine-cycle|SAM-PWY|Sid

4. Methyltransferase (rxn11944), EC 2.1.1.-
   S-Adenosyl-homocysteine + H+ + 5-Methyltetrahydropteroyltri-L-glutamate ⇌ S-Adenosyl-L-methionine + Tetrahydropteroyltri-L-glutamate  (cytosol)
   Genes: metE [PA1927]
   Note: PROTEIN_ASSOCIATION: MetE
PROTEIN_CLASS: 2.1.1.14
SOURCE: Opt208964
DGR: 6.74
DGR_ERROR: 2.32676
KEGG: null
METACYC: null
BIGG: null
IMO1056: null
KEGG_PATHWAY: null
METACYC_PATHWAY: null
MODELSEED_PATHWAY: null
REFERENCES: null

5. 5-Methyltetrahydropteroyltri-L-glutamate:L-homocysteine (rxn03052), EC 2.1.1.14
   L-Methionine + Tetrahydropteroyltri-L-glutamate ⇌ Homocysteine + 5-Methyltetrahydropteroyltri-L-glutamate  (cytosol)
   Genes: metE [PA1927]
   Note: PROTEIN_ASSOCIATION: MetE
PROTEIN_CLASS: 2.1.1.14
SOURCE: iMO1056|Opt208964
DGR: -6.41
DGR_ERROR: 1.27
KEGG: R04405
METACYC: null
BIGG: MET6|MHPGLUT|MTHPTGHM|MTHPTGHMr
IMO1056: MTHPTGHM
KEGG_PATHWAY: Cysteine and methionine metabolism
METACYC_PATHWAY: null
MODELSEED_PATHWAY: Scenario:Methionine Biosynthesis/Methionine to Adenosylmethionine;Scenario:Methionine Biosynthesis/Adenosylmethionine to Homocysteine;Scenario:Methionine Biosynthesis/Homoserine to Homocysteine using Cysteine;Scenario:Methionine Biosynthesis/Homocysteine to Methionine;Scenario:Methionine Biosynthesis/Homoserine to Homocyst

6. Cystathionine L-homocysteine-lyase (deaminating) (rxn00950), EC 4.4.1.8
   H2O + Cystathionine ⇌ NH3 + Pyruvate + Homocysteine  (cytosol)
   Genes: PA0400
   Note: PROTEIN_ASSOCIATION: PA0400
PROTEIN_CLASS: 4.4.1.1
SOURCE: iMO1056
DGR: -1.84
DGR_ERROR: 1.26
KEGG: R01285|R01286
METACYC: null
BIGG: CYSTLr
IMO1056: CYSTLr
KEGG_PATHWAY: Sulfur metabolism
METACYC_PATHWAY: null
MODELSEED_PATHWAY: Scenario:Methionine Biosynthesis/Methionine to Adenosylmethionine;Scenario:Methionine Biosynthesis/Adenosylmethionine to Homocysteine;Scenario:Methionine Biosynthesis/Homoserine to Homocysteine using Cysteine;Scenario:Methionine Biosynthesis/Homocysteine to Methionine;Scenario:Methionine Biosynthesis/Homoserine to Homocysteine using Sulfhydrylation;Scenario:Methionine

7. L-Serine hydro-lyase (adding homocysteine) (rxn00953), EC 4.2.1.22
   L-Serine + Homocysteine → H2O + Cystathionine  (cytosol)
   Genes: (PA0399) or (PA2104)
   Note: PROTEIN_ASSOCIATION: PA0399 or PA2104
PROTEIN_CLASS: 4.2.1.22
SOURCE: iMO1056|Opt208964
DGR: -5.67
DGR_ERROR: 1.1
KEGG: R01289|R01290
METACYC: null
BIGG: CYSTS
IMO1056: CYSTS
KEGG_PATHWAY: null
METACYC_PATHWAY: null
MODELSEED_PATHWAY: Scenario:Methionine Biosynthesis/Methionine to Adenosylmethionine;Scenario:Methionine Biosynthesis/Adenosylmethionine to Homocysteine;Scenario:Methionine Biosynthesis/Homocysteine to Methionine
REFERENCES: null

8. O-Succinyl-L-homoserine succinate-lyase (adding cysteine) (rxn01816), EC 2.5.1.48
   Succinate + H+ + Cystathionine → L-Cysteine + O-Succinyl-L-homoserine  (cytosol)
   Genes: metZ [PA3107]
   Note: PROTEIN_ASSOCIATION: MetZ
PROTEIN_CLASS: 2.5.1.48
SOURCE: iMO1056
DGR: 7.82
DGR_ERROR: 1.07
KEGG: R02508|R03260
METACYC: null
BIGG: SHSL1r
IMO1056: SHSL1
KEGG_PATHWAY: Sulfur metabolism
METACYC_PATHWAY: null
MODELSEED_PATHWAY: Scenario:Methionine Biosynthesis/Methionine to Adenosylmethionine;Scenario:Methionine Biosynthesis/Adenosylmethionine to Homocysteine;Scenario:Methionine Biosynthesis/Homoserine to Homocysteine using Cysteine;Scenario:Methionine Biosynthesis/Homocysteine to Methionine;Scenario:Methionine Biosynthesis/Serine to Cysteine
REFERENCES: null

9. L-Cysteine L-homocysteine-lyase (deaminating) (rxn00566), EC 4.1.99.1, 4.4.1.1, 4.4.1.28
   H2O + L-Cysteine → NH3 + Pyruvate + H2S  (cytosol)
   Genes: PA0400
   Note: PROTEIN_ASSOCIATION: PA0400
PROTEIN_CLASS: 4.4.1.1
SOURCE: Opt208964
DGR: -7.77
DGR_ERROR: 1.14
KEGG: R00782
METACYC: LCYSDESULF-RXN.c
BIGG: null
IMO1056: null
KEGG_PATHWAY: Cysteine and methionine metabolism
METACYC_PATHWAY: Amino-Acid-Degradation|CYSTEINE-DEG|Degradation|LCYSDEG-PWY
MODELSEED_PATHWAY: Scenario:Methionine Biosynthesis/Methionine to Adenosylmethionine;Scenario:Methionine Biosynthesis/Adenosylmethionine to Homocysteine;Scenario:Methionine Biosynthesis/Homocysteine to Methionine;Scenario:Methionine Biosynthesis/Homoserine to Homocysteine using Sulfhydrylation;Scenario:Methionine

10. O3-Acetyl-L-serine acetate-lyase (adding hydrogen sulfide) (rxn00649), EC 2.5.1.47, 2.5.1.65
   H2S + O-Acetyl-L-serine → Acetate + H+ + L-Cysteine  (cytosol)
   Genes: (cysM [PA0932]) or (PA1061) or (PA2104) or (cysK [PA2709])
   Note: PROTEIN_ASSOCIATION: CysM or PA1061 or PA2104 or CysK
PROTEIN_CLASS: 2.5.1.47
SOURCE: iMO1056|Opt208964
DGR: -3.42
DGR_ERROR: 1.05
KEGG: R00897
METACYC: ACSERLY-RXN.c
BIGG: CYSS|CYSSr|YGR012W
IMO1056: CYSS
KEGG_PATHWAY: Cysteine and methionine metabolism|Sulfur metabolism
METACYC_PATHWAY: Amino-Acid-Biosynthesis|Biosynthesis|CYSTEINE-SYN|CYSTSYN-PWY|IND-AMINO-ACID-SYN|SULFATE-CYS-PWY
MODELSEED_PATHWAY: Scenario:Methionine Biosynthesis/Methionine to Adenosylmethionine;Scenario:Methionine Biosynthesis/Adenosylmethionine to Homocysteine;Scenario:Methionine Biosynthesis/Homoserine to Homocysteine 

11. O-Acetyl-L-homoserine acetate-lyase (adding methanethiol) (rxn00952), EC 2.5.1.49, 4.2.99.10
   H2S + O-Acetyl-L-homoserine → Acetate + H+ + Homocysteine  (cytosol)
   Genes: metY [PA5025]
   Note: PROTEIN_ASSOCIATION: MetY
PROTEIN_CLASS: 2.5.1.49
SOURCE: Opt208964
DGR: -3.42
DGR_ERROR: 1.05
KEGG: R01287
METACYC: ACETYLHOMOSER-CYS-RXN.c
BIGG: AHSERL2|MET17_2|MET17_3|METACH
IMO1056: null
KEGG_PATHWAY: Cysteine and methionine metabolism
METACYC_PATHWAY: Amino-Acid-Biosynthesis|Biosynthesis|CYSTEINE-SYN|IND-AMINO-ACID-SYN|METHIONINE-SYN|Other-Amino-Acid-Biosynthesis|PWY-5344|PWY-5345|PWY-6293|PWY-821
MODELSEED_PATHWAY: Scenario:Methionine Biosynthesis/Methionine to Adenosylmethionine;Scenario:Methionine Biosynthesis/Adenosylmethionine to Homocysteine;Scenario:Methionine Biosynthesis/Homocys

12. O-Succinyl-L-homoserine succinate-lyase (adding cysteine) (rxn05957), EC 2.5.1.-, 2.5.1.48
   Succinate + H+ + Homocysteine ⇌ H2S + O-Succinyl-L-homoserine  (cytosol)
   Genes: metZ [PA3107]
   Note: PROTEIN_ASSOCIATION: MetZ
PROTEIN_CLASS: 2.5.1.-
SOURCE: iMO1056|Opt208964
DGR: -1.88
DGR_ERROR: 0.92
KEGG: R01288
METACYC: RXN-9384.c
BIGG: SHSL2|SHSL2r
IMO1056: SHSL2
KEGG_PATHWAY: Cysteine and methionine metabolism
METACYC_PATHWAY: null
MODELSEED_PATHWAY: Scenario:Methionine Biosynthesis/Methionine to Adenosylmethionine;Scenario:Methionine Biosynthesis/Adenosylmethionine to Homocysteine;Scenario:Methionine Biosynthesis/Homocysteine to Methionine;Scenario:Methionine Biosynthesis/Homoserine to Homocysteine using Sulfhydrylation;Scenario:Methionine Biosynthesis/Serine to Cysteine
REFERENCES: n

13. 2-keto-4-methylthiobutyrate transamination (rxn05108), EC 2.6.1.5, 2.6.1.57
   L-Glutamate + 4-methylthio 2-oxobutyrate ⇌ 2-Oxoglutarate + L-Methionine  (cytosol)
   Genes: (phhC [PA0870]) or (PA3139)
   Note: PROTEIN_ASSOCIATION: PhhC or PA3139
PROTEIN_CLASS: 2.6.1.57
SOURCE: iMO1056|Opt208964
DGR: 0
DGR_ERROR: 2
KEGG: R07396
METACYC: null
BIGG: TYRTA2|UNK3
IMO1056: TYRTA2
KEGG_PATHWAY: Cysteine and methionine metabolism
METACYC_PATHWAY: null
MODELSEED_PATHWAY: Scenario:Methionine Salvage/Methylthioadenosine to Methionine
REFERENCES: null

14. L-methionine:oxidized-thioredoxin S-oxidoreductase (rxn06077), EC 1.8.4.13, 1.8.4.14
   H2O + L-Methionine + trdox ⇌ L-Methionine S-oxide + trdrd  (cytosol)
   Genes: msrA [PA5018]
   Note: PROTEIN_ASSOCIATION: MsrA
PROTEIN_CLASS: 1.8.4.13|1.8.4.14
SOURCE: iMO1056|Opt208964
DGR: null
DGR_ERROR: null
KEGG: R02025
METACYC: null
BIGG: METSR-S1
IMO1056: METSR-S1
KEGG_PATHWAY: Cysteine and methionine metabolism
METACYC_PATHWAY: null
MODELSEED_PATHWAY: null
REFERENCES: null

15. cysteine synthase (Thiosulfate) (rxn05733), EC 2.5.1.47, 2.5.1.49
   H2S2O3 + O-Acetyl-L-serine + trdrd → Acetate + Sulfite + L-Cysteine + trdox  (cytosol)
   Genes: (cysM [PA0932]) or (PA1061) or (PA2104) or (cysK [PA2709]) or (metY [PA5025])
   Note: PROTEIN_ASSOCIATION: CysM or PA1061 or PA2104 or CysK or MetY
PROTEIN_CLASS: 2.5.1.47|2.5.1.49
SOURCE: Opt208964
DGR: null
DGR_ERROR: null
KEGG: R04859
METACYC: null
BIGG: AHSERL4
IMO1056: null
KEGG_PATHWAY: Cysteine and methionine metabolism
METACYC_PATHWAY: null
MODELSEED_PATHWAY: Scenario:Methionine Biosynthesis/Methionine to Adenosylmethionine;Scenario:Methionine Biosynthesis/Adenosylmethionine to Homocysteine;Scenario:Methionine Biosynthesis/Homoserine to Homocysteine using Cysteine;Scenario:Methionine Biosynthesis/Homocysteine to Methionine;Scenario:Methionine Biosynthesis/Homoserine to 

16. thiosulfate:cyanide sulfurtranserase (rxn01416), EC 2.8.1.1
   Sulfite + Thiocyanate ⇌ HCN + H2S2O3  (cytosol)
   Genes: (PA0589) or (PA1292) or (rhdA [PA4956])
   Note: PROTEIN_ASSOCIATION: PA0589 or PA1292 or RhdA
PROTEIN_CLASS: 2.8.1.1
SOURCE: iMO1056|Opt208964
DGR: null
DGR_ERROR: null
KEGG: R01931
METACYC: null
BIGG: THSFST
IMO1056: TSULST
KEGG_PATHWAY: null
METACYC_PATHWAY: null
MODELSEED_PATHWAY: Scenario:Glycerol and Glycerol-3-phosphate Uptake and Utilization/Glycerophosphocholine to GlyceroneP and Choline;Scenario:Glycerol and Glycerol-3-phosphate Uptake and Utilization/Glycerol3P to GlyceroneP;Scenario:Glycerol and Glycerol-3-phosphate Uptake and Utilization/Glycerophosphoethanolamine to GlyceroneP and Ethanolamine;Scenario:Glycerol and Glycerol-3-p

17. O-Acetyl-L-homoserine acetate-lyase (adding methanethiol) (rxn06078)
   H2S2O3 + O-Acetyl-L-homoserine + trdrd → Acetate + Sulfite + Homocysteine + trdox  (cytosol)
   Genes: metY [PA5025]
   Note: PROTEIN_ASSOCIATION: MetY
PROTEIN_CLASS: 2.5.1.49
SOURCE: Opt208964
DGR: null
DGR_ERROR: null
KEGG: R02026
METACYC: null
BIGG: null
IMO1056: null
KEGG_PATHWAY: Cysteine and methionine metabolism
METACYC_PATHWAY: null
MODELSEED_PATHWAY: Scenario:Methionine Biosynthesis/Methionine to Adenosylmethionine;Scenario:Methionine Biosynthesis/Adenosylmethionine to Homocysteine;Scenario:Methionine Biosynthesis/Homocysteine to Methionine;Scenario:Methionine Biosynthesis/Homoserine to Homocysteine using Sulfhydrylation;Scenario:Methionine Biosynthesis/Serine to Cysteine
REFERENCES: null

18. L-methionine methanethiol-lyase (rxn14359), EC 4.4.1.11
   L-Methionine → MTTL + 2-Aminobut-2-enoate  (cytosol)
   Genes: PA0400
   Note: PROTEIN_ASSOCIATION: PA0400
PROTEIN_CLASS: 4.4.1.11
SOURCE: Curation
DGR: 5.47
DGR_ERROR: 1.14
KEGG: R08635
METACYC: null
BIGG: null
IMO1056: null
KEGG_PATHWAY: L-methionine degradation II
METACYC_PATHWAY: null
MODELSEED_PATHWAY: null
REFERENCES: null

19. O-Acetyl-L-homoserine acetate-lyase (adding methanethiol) (rxn00453), EC 2.5.1.49, 4.2.99.10
   MTTL + O-Acetyl-L-homoserine → Acetate + L-Methionine + H+  (cytosol)
   Genes: metY [PA5025]
   Note: PROTEIN_ASSOCIATION: MetY
PROTEIN_CLASS: 2.5.1.49
SOURCE: iMO1056
DGR: -9.36
DGR_ERROR: 1.18
KEGG: R00651
METACYC: O-ACETYLHOMOSERINE-THIOL-LYASE-RXN.c
BIGG: AHSERL|MET17_1
IMO1056: AHSERL
KEGG_PATHWAY: null
METACYC_PATHWAY: null
MODELSEED_PATHWAY: null
REFERENCES: null

20. N-Formyl-L-methionine amidohydrolase (rxn00455), EC 3.5.1.31
   H2O + N-Formyl-L-methionine → Formate + L-Methionine  (cytosol)
   Genes: PA1122
   Note: PROTEIN_ASSOCIATION: PA1122
PROTEIN_CLASS: 3.5.1.31
SOURCE: iMO1056
DGR: 0.74
DGR_ERROR: 0.98
KEGG: R00653
METACYC: FORMYLMETHIONINE-DEFORMYLASE-RXN.c
BIGG: FMETDF
IMO1056: FMETDF
KEGG_PATHWAY: Cysteine and methionine metabolism|Glyoxylate and dicarboxylate metabolism
METACYC_PATHWAY: null
MODELSEED_PATHWAY: null
REFERENCES: null

21. 5'-Methylthioadenosine:orthophosphate (rxn01022), EC 2.4.2.28
   Phosphate + H+ + 5-Methylthioadenosine ⇌ Adenine + methylthioribose-1-phosphate  (cytosol)
   Genes: PA3004
   Note: PROTEIN_ASSOCIATION: PA3004
PROTEIN_CLASS: 2.4.2.28
SOURCE: iMO1056|Opt208964
DGR: -7.95
DGR_ERROR: 0.97
KEGG: R01402
METACYC: 5-METHYLTHIOADENOSINE-PHOSPHORYLASE-RXN.c
BIGG: null
IMO1056: MTAP
KEGG_PATHWAY: Cysteine and methionine metabolism
METACYC_PATHWAY: Degradation|Methylthioadenosine-Degradation|NUCLEO-DEG|PWY-6756
MODELSEED_PATHWAY: Scenario:Methionine Salvage/Methylthioadenosine to Methionine
REFERENCES: null

22. 5-Methylthio-5-deoxy-D-ribose-1-phosphate ketol-isomerase (rxn03057), EC 5.3.1.23
   methylthioribose-1-phosphate ⇌ methylthioribulose-1-phosphate  (cytosol)
   Genes: PA3169
   Note: PROTEIN_ASSOCIATION: PA3169
PROTEIN_CLASS: 5.3.1.23
SOURCE: iMO1056|Opt208964
DGR: 0.62
DGR_ERROR: 1.3
KEGG: R04420
METACYC: 5.3.1.23-RXN.c
BIGG: null
IMO1056: MTRI
KEGG_PATHWAY: Cysteine and methionine metabolism
METACYC_PATHWAY: Amino-Acid-Biosynthesis|Biosynthesis|Degradation|IND-AMINO-ACID-SYN|METHIONINE-SYN|NUCLEO-DEG|PWY-4361|PWY-6755
MODELSEED_PATHWAY: Scenario:Methionine Salvage/Methylthioadenosine to Methionine
REFERENCES: null

23. S-Methyl-5-thio-D-ribulose-1-phosphate hydro-lyase (rxn05104), EC 4.2.1.109
   methylthioribulose-1-phosphate → H2O + 2,3-diketo5-methylthio-1-phosphopentane  (cytosol)
   Genes: PA1683
   Note: PROTEIN_ASSOCIATION: PA1683
PROTEIN_CLASS: 4.2.1.109
SOURCE: iMO1056|Opt208964
DGR: -8.17
DGR_ERROR: 0.69
KEGG: R07392
METACYC: R145-RXN.c
BIGG: MDRPD|MDRPDr
IMO1056: MDRPD
KEGG_PATHWAY: Cysteine and methionine metabolism
METACYC_PATHWAY: Amino-Acid-Biosynthesis|Biosynthesis|Degradation|IND-AMINO-ACID-SYN|METHIONINE-SYN|NUCLEO-DEG|PWY-4361|PWY-6755
MODELSEED_PATHWAY: Scenario:Methionine Salvage/Methylthioadenosine to Methionine
REFERENCES: null

24. 2,3-diketo-5-methylthiopentyl-1-phosphate enolase (rxn05105), EC 3.1.3.77, 5.3.2.5
   2,3-diketo5-methylthio-1-phosphopentane → H+ + 2-Hydroxy-3-keto-5-methylthiopentenyl-1-phosphate  (cytosol)
   Genes: masA [PA1685]
   Note: PROTEIN_ASSOCIATION: MasA
PROTEIN_CLASS: 3.1.3.77
SOURCE: Opt208964
DGR: 9.77
DGR_ERROR: 0.6
KEGG: R07393
METACYC: R82-RXN.c
BIGG: DM1PE
IMO1056: null
KEGG_PATHWAY: Cysteine and methionine metabolism
METACYC_PATHWAY: Amino-Acid-Biosynthesis|Biosynthesis|Degradation|IND-AMINO-ACID-SYN|METHIONINE-SYN|NUCLEO-DEG|PWY-4361|PWY-6755
MODELSEED_PATHWAY: Scenario:Methionine Salvage/Methylthioadenosine to Methionine
REFERENCES: null

25. 2-hydroxy-3-keto-5-methylthiopentenyl-1-phosphate phophatase (rxn05106), EC 3.1.3.77, 3.1.3.87
   H2O + 2-Hydroxy-3-keto-5-methylthiopentenyl-1-phosphate → Phosphate + H+ + 1,2-dihydroxy-3-keto-5-methylthiopentene  (cytosol)
   Genes: masA [PA1685]
   Note: PROTEIN_ASSOCIATION: MasA
PROTEIN_CLASS: 3.1.3.77
SOURCE: Opt208964
DGR: 7.21
DGR_ERROR: 0.74
KEGG: R07394
METACYC: R83-RXN.c
BIGG: HKM1PP
IMO1056: null
KEGG_PATHWAY: Cysteine and methionine metabolism
METACYC_PATHWAY: Amino-Acid-Biosynthesis|Biosynthesis|Degradation|IND-AMINO-ACID-SYN|METHIONINE-SYN|NUCLEO-DEG|PWY-4361|PWY-6755
MODELSEED_PATHWAY: Scenario:Methionine Salvage/Methylthioadenosine to Methionine
REFERENCES: null

26. 1,2-dihydroxy-5-(methylthio)pent-1-en-3-one:oxygen oxidoreductase (rxn05091), EC 1.13.11.53
   O2 + 1,2-dihydroxy-3-keto-5-methylthiopentene → Formate + CO + 3-Methylthiopropionate  (cytosol)
   Genes: PA1684
   Note: PROTEIN_ASSOCIATION: PA1684
PROTEIN_CLASS: 1.13.11.53
SOURCE: iMO1056
DGR: null
DGR_ERROR: null
KEGG: R07363
METACYC: R146-RXN.c
BIGG: DKMD3M
IMO1056: DKMD3M
KEGG_PATHWAY: Cysteine and methionine metabolism
METACYC_PATHWAY: Biosynthesis|Other-biosynthesis|PWY-5389
MODELSEED_PATHWAY: null
REFERENCES: null

27. 1,2-dihydroxy-5-(methylthio)pent-1-en-3-one:oxygen oxidoreductase (rxn05092), EC 1.13.11.54
   O2 + 1,2-dihydroxy-3-keto-5-methylthiopentene → Formate + H+ + 4-methylthio 2-oxobutyrate  (cytosol)
   Genes: PA1684
   Note: PROTEIN_ASSOCIATION: PA1684
PROTEIN_CLASS: 1.13.11.53
SOURCE: iMO1056|Opt208964
DGR: -131.47
DGR_ERROR: 0.94
KEGG: R07364
METACYC: R147-RXN.c
BIGG: DKMD2K
IMO1056: DKMD2K
KEGG_PATHWAY: Cysteine and methionine metabolism
METACYC_PATHWAY: Amino-Acid-Biosynthesis|Biosynthesis|Degradation|IND-AMINO-ACID-SYN|METHIONINE-SYN|NUCLEO-DEG|PWY-4361|PWY-6755
MODELSEED_PATHWAY: Scenario:Methionine Salvage/Methylthioadenosine to Methionine
REFERENCES: null

28. 2-keto-4-methylthiobutyrate transamination (rxn13915)
   L-Phenylalanine + 4-methylthio 2-oxobutyrate → L-Methionine + 2-oxo-3-p-tolylpropanate  (cytosol)
   Genes: (phhC [PA0870]) or (PA3139)
   Note: PROTEIN_ASSOCIATION: PhhC or PA3139
PROTEIN_CLASS: 2.6.1.57
SOURCE: iMO1056
DGR: -13.41
DGR_ERROR: 1.25
KEGG: null
METACYC: null
BIGG: UNK4
IMO1056: UNK4
KEGG_PATHWAY: null
METACYC_PATHWAY: null
MODELSEED_PATHWAY: null
REFERENCES: null

29. 2-keto-4-methylthiobutyrate transamination (rxn13916)
   L-Tyrosine + 4-methylthio 2-oxobutyrate → L-Methionine + 3-(4-hydroxyphenyl)-2-oxopropanoate  (cytosol)
   Genes: (phhC [PA0870]) or (PA3139)
   Note: PROTEIN_ASSOCIATION: PA0870 or PA3139
PROTEIN_CLASS: 2.6.1.57
SOURCE: iMO1056
DGR: null
DGR_ERROR: 2
KEGG: null
METACYC: null
BIGG: null
IMO1056: UNK6
KEGG_PATHWAY: null
METACYC_PATHWAY: null
MODELSEED_PATHWAY: null
REFERENCES: null

30. 2-keto-4-methylthiobutyrate transamination (rxn13917)
   L-Glutamine + 4-methylthio 2-oxobutyrate → L-Methionine + 4-carbamoyl-2-oxobutanate  (cytosol)
   Genes: (phhC [PA0870]) or (PA3139)
   Note: PROTEIN_ASSOCIATION: PA0870 or PA3139
PROTEIN_CLASS: 2.6.1.57
SOURCE: iMO1056
DGR: null
DGR_ERROR: 2
KEGG: null
METACYC: null
BIGG: null
IMO1056: UNK7
KEGG_PATHWAY: null
METACYC_PATHWAY: null
MODELSEED_PATHWAY: null
REFERENCES: null

31. L-Aspartate:2-oxoglutarate aminotransferase (rxn01270), EC 2.6.1.57, 2.6.1.78
   Oxaloacetate + Pretyrosine ⇌ L-Aspartate + Prephenate  (cytosol)
   Genes: (phhC [PA0870]) or (PA3139)
   Note: PROTEIN_ASSOCIATION: PhhC or PA3139
PROTEIN_CLASS: 2.6.1.57
SOURCE: Opt208964
DGR: 0
DGR_ERROR: 2
KEGG: R01731
METACYC: PREPHENATE-ASP-TRANSAMINE-RXN.c
BIGG: null
IMO1056: null
KEGG_PATHWAY: Phenylalanine, tyrosine and tryptophan biosynthesis
METACYC_PATHWAY: null
MODELSEED_PATHWAY: Scenario:Phenylalanine and Tyrosine Branches from Chorismate/Chorismate to Tyrosine;Scenario:Phenylalanine and Tyrosine Branches from Chorismate/Chorismate to Phenylalanine
REFERENCES: null

32. Acetyl-CoA:L-homoserine O-acetyltransferase (rxn01303), EC 2.3.1.31
   CoA + O-Acetyl-L-homoserine ⇌ Acetyl-CoA + L-Homoserine  (cytosol)
   Genes: metX [PA0390]
   Note: PROTEIN_ASSOCIATION: MetX
PROTEIN_CLASS: 2.3.1.31
SOURCE: iMO1056|Opt208964
DGR: -3.61
DGR_ERROR: 1.18
KEGG: R01776
METACYC: HOMOSERINE-O-ACETYLTRANSFERASE-RXN.c
BIGG: HSAT|HSERTA|MET2
IMO1056: HSAT
KEGG_PATHWAY: Cysteine and methionine metabolism|Sulfur metabolism
METACYC_PATHWAY: Amino-Acid-Biosynthesis|Biosynthesis|CYSTEINE-SYN|IND-AMINO-ACID-SYN|METHIONINE-SYN|Other-Amino-Acid-Biosynthesis|PWY-5344|PWY-5345|PWY-6293|PWY-821
MODELSEED_PATHWAY: Scenario:Methionine Biosynthesis/Methionine to Adenosylmethionine;Scenario:Methionine Biosynthesis/Adenosylmethionine to Homocysteine;Scenario:Methio

33. serine O-acetyltransferase (rxn00423), EC 2.3.1.30
   Acetyl-CoA + L-Serine → CoA + O-Acetyl-L-serine  (cytosol)
   Genes: (PA2105) or (cysE [PA3816])
   Note: PROTEIN_ASSOCIATION: PA2105 or CysE
PROTEIN_CLASS: 2.3.1.30
SOURCE: iMO1056|Opt208964
DGR: -3.61
DGR_ERROR: 1.18
KEGG: R00586
METACYC: SERINE-O-ACETTRAN-RXN.c
BIGG: SERAT|SERATi|U48
IMO1056: SERAT
KEGG_PATHWAY: Cysteine and methionine metabolism|Sulfur metabolism
METACYC_PATHWAY: Amino-Acid-Biosynthesis|Biosynthesis|CYSTEINE-SYN|CYSTSYN-PWY|Detoxification|IND-AMINO-ACID-SYN|Other-Amino-Acid-Biosynthesis|Other-biosynthesis|PWY-6395|PWY-6936|SULFATE-CYS-PWY
MODELSEED_PATHWAY: Scenario:Methionine Biosynthesis/Methionine to Adenosylmethionine;Scenario:Methionine Biosynthesis/Adenosylmethionine to 

34. Succinyl-CoA:L-homoserine O-succinyltransferase (rxn01304), EC 2.3.1.46
   Succinyl-CoA + L-Homoserine → CoA + O-Succinyl-L-homoserine  (cytosol)
   Genes: metX [PA0390]
   Note: PROTEIN_ASSOCIATION: MetX
PROTEIN_CLASS: 2.3.1.46
SOURCE: iMO1056
DGR: -3.61
DGR_ERROR: 1.18
KEGG: R01777
METACYC: HOMSUCTRAN-RXN.c
BIGG: HSST|HSSTr
IMO1056: HSST
KEGG_PATHWAY: Cysteine and methionine metabolism|Sulfur metabolism
METACYC_PATHWAY: Amino-Acid-Biosynthesis|Biosynthesis|HOMOSER-METSYN-PWY|IND-AMINO-ACID-SYN|MET-SAM-PWY|METHIONINE-SYN|METSYN-PWY|P4-PWY|PWY-5347|PWY0-781
MODELSEED_PATHWAY: Scenario:Methionine Biosynthesis/Methionine to Adenosylmethionine;Scenario:Methionine Biosynthesis/Adenosylmethionine to Homocysteine;Scenario:Methionine Biosynthesis/Homoserine to Homocysteine us

35. 6-Amino-2-oxohexanoate cyclation (rxn02916)
   2-Oxo-6-aminocaproate → H2O + H+ + delta1-Piperideine-2-carboxylate  (cytosol)
   Genes: none (spontaneous)
   Note: PROTEIN_ASSOCIATION: SPONTANEOUS
PROTEIN_CLASS: Spontaneous
SOURCE: Opt208964
DGR: -14.94
DGR_ERROR: 1.5
KEGG: R04175
METACYC: RXN-8172.c
BIGG: AOXHEXCYCL
IMO1056: null
KEGG_PATHWAY: Tropane, piperidine and pyridine alkaloid biosynthesis
METACYC_PATHWAY: Amino-Acid-Degradation|Degradation|LYSINE-DEG|PWY-5311|PWY-5327
MODELSEED_PATHWAY: Scenario:Lysine degradation/Lysine to Aminoadipate
REFERENCES: null

Genes: metK, sahH, PA2105, cysE, metY, PA1122, PA0400, cysM, PA1061, PA2104, cysK, metH, PA0399, PA3004, phhC, PA3139, metX, PA0589, PA1292, rhdA, metZ, metE, PA3169, PA1684, PA1683, masA, msrA